AGORA 1.03 Prevotella denticola F0289: genome-scale metabolic model of Prevotella denticola F0289
AGORA reconstructs the metabolism of human gut microbes semi-automatically (Magnusdottir et al. 2017, PMID 27893703).

The model has 1060 reactions, 967 metabolites and 532 genes. Metabolites by compartment: cytosol 853, extracellular space 114.

Subsystems (reactions, genes):
- Exchange/demand reaction: 121, 102
- Transport, extracellular: 113, 22
- Glycerophospholipid metabolism: 112, 14
- Fatty acid synthesis: 109, 11
- Nucleotide interconversion: 69, 33
- Cell wall biosynthesis: 40, 18
- Lipopolysaccharide biosynthesis: 30, 11
- Folate metabolism: 29, 21
- Glycolysis/gluconeogenesis: 25, 27
- NAD metabolism: 20, 17
- Peptide metabolism: 18, 4
- Starch and sucrose metabolism: 17, 8
- Methionine and cysteine metabolism: 15, 10
- Ubiquinone and other terpenoid-quinone biosynthesis: 15, 10
- Terpenoid backbone biosynthesis: 15, 11
- Arginine and proline metabolism: 14, 12
- Vitamin B2 metabolism: 14, 14
- Glycine, serine, alanine, and threonine metabolism: 14, 15
- Pyrimidine synthesis: 14, 16
- Aminosugar metabolism: 13, 16
- Citric acid cycle: 13, 17
- Purine synthesis: 12, 10
- Phenylalanine metabolism: 11, 14
- Fructose and mannose metabolism: 11, 13
- CoA synthesis: 10, 9
- Pyruvate metabolism: 10, 10
- Reactions with no subsystem: 10, 23
- Pyrimidine catabolism: 10, 9
- Pentose phosphate pathway: 10, 11
- Purine catabolism: 9, 9
- Vitamin B6 metabolism: 9, 8
- Valine, leucine, and isoleucine metabolism: 9, 2
- Propanoate metabolism: 8, 10
- Pentose and glucuronate interconversions: 7, 8
- Vitamin B12 metabolism: 7, 1
- Alanine and aspartate metabolism: 7, 11
- Thiamine metabolism: 7, 6
- Lysine metabolism: 6, 2
- Galactose metabolism: 6, 7
- Histidine metabolism: 6, 5
- Glutamate metabolism: 6, 8
- Nucleotide salvage pathway: 4, 3
- Tryptophan metabolism: 4, 3
- Cholesterol metabolism: 4, 3
- Plant polysaccharide degradation: 4, 5
- Tyrosine metabolism: 4, 3
- Nitrogen metabolism: 4, 4
- Fatty acid oxidation: 3, 5
- Glutathione metabolism: 3, 5
- Urea cycle: 3, 2
- Ascorbate and aldarate metabolism: 2, 3
- Aminobenzoate degradation: 2, 2
- beta-Alanine metabolism: 2, 2
- Nucleotide sugar metabolism: 2, 3
- Glyoxylate and dicarboxylate metabolism: 2, 3
- Miscellaneous: 2, 0
- Others: 2, 2
- Biotin metabolism: 1, 1
- Butanoate metabolism: 1, 1
- Heme synthesis: 1, 1
- tRNA Charging: 1, 1
- Tetrahydrobiopterin metabolism: 1, 1
- Squalene and cholesterol synthesis: 1, 2
- Inositol phosphate metabolism: 1, 1
- O-Glycan degradation: 1, 1
- Oxidative phosphorylation: 1, 0
- ROS detoxification: 1, 2
- Sulfur metabolism: 1, 1
- Unassigned: 1, 2

Biomass reaction biomass351: 0.0030965 10-Formyltetrahydrofolate + 0.0030965 2-Demethylmenaquinone 8 + 0.0030965 5-Methyltetrahydrofolate + 0.0030965 acyl carrier protein + 0.025011 Peptidoglycan polymer (n subunits) + 0.0030965 Adenosylcobalamin + 0.42793 L-alanine + 0.0030965 S-Adenosyl-L-methionine + 0.2467 L-argininium(1+) + 0.20083 L-asparagine + 0.20083 L-aspartate(1-) + 40.1102 ATP + 0.0030965 calcium(2+) + 0.0030965 Chloride + 0.010648 cardiolipin (tetraoctadecanoyl, n-C18:0) + 0.010648 cardiolipin (14-methyl-hexadecanoyl, anteiso-C17) + 0.010648 cardiolipin (15-methyl-hexadecanoyl, iso-C17) + 0.0030965 Coenzyme A + 0.0030965 Co2+ + 0.025011 core oligosaccharide lipid A + 0.084104 CTP + 0.0030965 Cu2+ + 0.076146 L-cysteine + 0.015905 dATP + 0.016136 dCTP + 0.016136 dGTP + DNA replication + 0.015905 dTTP + 0.0030965 Flavin adenine dinucleotide oxidized + 0.0030965 Fe2+ + 0.0030965 Fe3+ + 0.21909 L-glutamine + 0.21909 L-glutamate(1-) + 0.50987 Glycine + 0.0030965 Reduced glutathione + 0.13541 GTP + 35.5403 Water + 0.079264 L-histidine + 0.2418 L-isoleucine + 0.0030965 potassium + 0.37539 L-leucine + 0.28544 L-lysinium(1+) + 0.1278 L-methionine + 0.0030965 magnesium + 0.0030965 Mn2+ + 0.0030965 Menaquinone 8 + 0.0030965 Nicotinamide adenine dinucleotide + 0.0030965 Nicotinamide adenine dinucleotide phosphate + 0.010648 phosphatidylethanolamine (dioctadecanoyl, n-C18:0) + 0.010648 Phosphatidylethanolamine (14-methyl-hexadecanoyl, anteiso-C17) + 0.010648 Phosphatidylethanolamine (15-methyl-hexadecanoyl, iso-C17) + 0.010648 Phosphatidylglycerol (dioctadecanoyl, n-C18:0) + 0.010648 Phosphatidylglycerol (14-methyl-hexadecanoyl, anteiso-C17) + 0.010648 Phosphatidylglycerol (15-methyl-hexadecanoyl, iso-C17) + 0.15452 L-phenylalanine + 0.0030965 Protoheme + 0.18435 L-proline + Protein biosynthesis + 0.0030965 Putrescine + 0.0030965 Pyridoxal 5-phosphate + 0.0030965 Ubiquinone-8 + 0.0030965 Riboflavin + RNA transcription + 0.17946 L-serine + 0.0030965 Siroheme + 0.0030965 sulfate + 0.0030965 Spermidine + 0.0030965 5,6,7,8-Tetrahydrofolate + 0.0030965 Thiamine diphosphate + 0.21107 L-threonine + 0.047202 L-tryptophan + 0.12068 L-tyrosine + 0.025011 Undecaprenyl diphosphate + 0.090832 UTP + 0.35223 L-valine + 0.0030965 Zinc => 0.025011 Peptidoglycan polymer (n-1 subunits) + 40 ADP + 0.0030965 apoprotein + Produced biomass + 0.0030965 Cobinamide + 0.0030965 5,6-Dimethylbenzimidazole + 40 proton + 39.9969 hydrogenphosphate + 0.4846 Diphosphate